One subsystem of C_beijerinckii_13821 (DriesClose/Validation-PaRMMoSaHN), a genome-scale metabolic model of an organism or community that the file does not name: 7 reactions and 5 genes.

reaction | equation | compartment | EC | gene rule | PMID
UDPglucose 4-epimerase | UDP-glucose <-> UDP-galactose | cytosol | 5.1.3.2 | EGBHEG_07370 or EGBHEG_09190 | -
UTP:alpha-D-galactose-1-phosphate uridylyltransferase | UTP + D-Galactose 1-phosphate <-> PPi + UDP-galactose | cytosol | 2.7.7.64, 2.7.7.10 | EGBHEG_10740 | -
UDP-N-acetyl-D-glucosamine 4-epimerase | UDP-N-acetylglucosamine <-> UDP-N-acetyl-D-galactosamine | cytosol | 5.1.3.2 | EGBHEG_07370 or EGBHEG_09190 or EGBHEG_19010 | -
ATP:D-galactose 1-phosphotransferase | ATP + Galactose -> H+ + ADP + D-Galactose 1-phosphate | cytosol | 2.7.1.6 | EGBHEG_09195 | -
dTDPglucose 4-epimerase | dTDPglucose <-> dTDP-galactose | cytosol | 5.1.3.2 | EGBHEG_07370 or EGBHEG_09190 | -
ATP:D-galactose 1-phosphotransferase | ATP + beta D-Galactose -> H+ + ADP + D-Galactose 1-phosphate | cytosol | 2.7.1.6 | EGBHEG_09195 | -
ATP:D-galactose 1-phosphotransferase | ATP + alpha-D-Galactose -> H+ + ADP + D-Galactose 1-phosphate | cytosol | 2.7.1.6 | EGBHEG_09195 | -

Genes: EGBHEG_07370, EGBHEG_09190, EGBHEG_19010, EGBHEG_10740, EGBHEG_09195

Subsystem: D-galactose detoxification